Biotin metabolism in Staphylococcus epidermidis NIH051475
Subsystem of AGORA2 Staphylococcus epidermidis NIH051475, a genome-scale metabolic model of Staphylococcus epidermidis NIH051475, version 2.01. It holds 10 reactions and 12 genes.

reaction | equation | compartment | EC | gene rule | PMID
AOXSr: 8-amino-7-oxononanoate synthase | L-alanine + H+ + Pimeloyl-CoA <=> 8-Amino-7-oxononanoate + CO2 + CoA | cytosol | 2.3.1.47 | - | -
AMAOTr: adenosylmethionine-8-amino-7-oxononanoate transaminase | 8-Amino-7-oxononanoate + S-Adenosyl-L-methionine <=> S-Adenosyl-4-methylthio-2-oxobutanoate + 7,8-Diaminononanoate | cytosol | 2.6.1.62 | 1155130.3.1841.peg | -
DBTS: dethiobiotin synthase | ATP + CO2 + 7,8-Diaminononanoate => ADP + Dethiobiotin + 3 H+ + phosphate | cytosol | 6.3.3.3 | 1155130.3.1842.peg | -
BTS4: Biotin synthase | S-Adenosyl-L-methionine + Dethiobiotin + Sulfur => Biotin + 5-Deoxyadenosine + H+ + L-methionine | cytosol | 2.8.1.6 | 1155130.3.1794.peg | -
BAAH: Biotin-amide amidohydrolase | Biotin amide + H2O <=> Biotin + Ammonium | cytosol | - | WP_002456042.1 or HMPREF1385_RS04120 or HMPREF1385_RS03275 or HMPREF1385_RS02785 | -
BACCL: Biotin-[Acetyl Coenzyme A-Carboxylase] Ligase | ATP + Biotin + H+ => Biotinyl-5-AMP + Diphosphate | cytosol | 6.2.1.11, 6.3.4.10, 6.3.4.11, 6.3.4.15, 6.3.4.9 | HMPREF1385_RS06795 | -
BACCLi: biotin-[acetyl-CoA-carboxylase] ligase, irreversible | Biotinyl-5-AMP + Diphosphate => ATP + Biotin + H+ | cytosol | 6.2.1.11, 6.3.4.9, 6.3.4.10, 6.3.4.11, 6.3.4.15 | HMPREF1385_RS06795 | -
BTNPL: Holocarboxylase Synthestase (Biotin Protein Ligase) | Apocarboxylase (Lys residue) + Biotinyl-5-AMP => AMP + Holocarboxylase (biotin covalent bound to Lys residue of apoC) + H+ | cytosol | - | HMPREF1385_RS06795 | -
BTNCLi: biotin-carboxyl-carrier-protein:carbon-dioxide ligase (ADP-forming) | Holocarboxylase (biotin covalent bound to Lys residue of apoC) + ATP + Bicarbonate => ADP + Carboxybiotin-carboxyl-carrier protein + H+ + phosphate | cytosol | - | (HMPREF1385_RS07185 and unknown gene and HMPREF1385_RS07190 and HMPREF1385_RS07475) or WP_002475241.1 | -
BTND1: Biotinidase (Biotin) | Biocytin + H2O => Biotin + L-lysine | cytosol | 3.5.1.12 | HMPREF1385_RS02785 or HMPREF1385_RS03275 or HMPREF1385_RS04120 or WP_002456042.1 | -